Metabolic pathways - Neobacillus thermocopriae (part 3 of 6)
KEGG pathway ntm01100
Organism: Neobacillus thermocopriae (Prokaryotes > Bacteria > Bacilli > Neobacillus)
Derived from the reference map by orthology, which does not show that the pathway is active here.

Glycine cleavage system (module M00621, complete in this genome):
2. [Protein]-S8-aminomethyldihydrolipoyllysine + Tetrahydrofolate <=> Dihydrolipoylprotein + 5,10-Methylenetetrahydrofolate + Ammonia (R04125, EC 2.1.2.10). Catalysed by glycine cleavage system T protein (aminomethyltransferase): gcvT (BTDUT50_11480).
3. Dihydrolipoylprotein <=> Lipoylprotein. Dihydrolipoylprotein + NAD+ <=> Lipoylprotein + NADH + H+ (R03815, EC 1.8.1.4). Catalysed by dihydrolipoyl dehydrogenase: lpdA.
4. From the substrate of step 2: Glycine + Tetrahydrofolate <=> Ammonia + 5,10-Methylenetetrahydrofolate. Glycine + Tetrahydrofolate + NAD+ <=> 5,10-Methylenetetrahydrofolate + Ammonia + CO2 + NADH + H+ (R01221, EC 1.4.1.27). Catalysed by glycine cleavage system P protein (glycine dehydrogenase) subunit 1: BTDUT50_11475; glycine cleavage system P protein (glycine dehydrogenase) subunit 2: BTDUT50_11470; dihydrolipoyl dehydrogenase: lpdA; glycine cleavage system T protein (aminomethyltransferase): gcvT; glycine cleavage system H protein: gcvH (BTDUT50_03665).

Leucine biosynthesis, 2-oxoisovalerate => 2-oxoisocaproate (module M00432, complete in this genome):
1. 3-Methyl-2-oxobutanoic acid + Acetyl-CoA <=> alpha-Isopropylmalate. alpha-Isopropylmalate + CoA <=> Acetyl-CoA + 3-Methyl-2-oxobutanoic acid + H2O (R01213, EC 2.3.3.13). Catalysed by 2-isopropylmalate synthase: BTDUT50_12715.
2. alpha-Isopropylmalate => (2R,3S)-3-Isopropylmalate. alpha-Isopropylmalate <=> 2-Isopropylmaleate + H2O (R03968, EC 4.2.1.33). Catalysed by 3-isopropylmalate/(R)-2-methylmalate dehydratase large subunit: leuC (BTDUT50_12705); 3-isopropylmalate/(R)-2-methylmalate dehydratase small subunit: leuD (BTDUT50_12700). Then: (2R,3S)-3-Isopropylmalate <=> 2-Isopropylmaleate + H2O (R04001, EC 4.2.1.33). Catalysed by 3-isopropylmalate/(R)-2-methylmalate dehydratase large subunit: leuC; 3-isopropylmalate/(R)-2-methylmalate dehydratase small subunit: leuD.
3. (2R,3S)-3-Isopropylmalate <=> 4-Methyl-2-oxopentanoate. (2R,3S)-3-Isopropylmalate + NAD+ <=> (2S)-2-Isopropyl-3-oxosuccinate + NADH + H+ (R04426, EC 1.1.1.85). Catalysed by 3-isopropylmalate dehydrogenase: leuB (BTDUT50_12710). Then: 4-Methyl-2-oxopentanoate + CO2 <=> (2S)-2-Isopropyl-3-oxosuccinate (R01652). Non-enzymatic.

Fatty acid biosynthesis, initiation (module M00082, complete in this genome):
1. Acetyl-CoA <=> Malonyl-CoA. ATP + Acetyl-CoA + HCO3- <=> ADP + Orthophosphate + Malonyl-CoA (R00742, EC 6.4.1.2). Catalysed by acetyl-CoA carboxylase, biotin carboxylase subunit: accC (BTDUT50_00680), accC (BTDUT50_11335); acetyl-CoA carboxylase carboxyl transferase subunit alpha: BTDUT50_13165; acetyl-CoA carboxylase carboxyl transferase subunit beta: BTDUT50_13170; acetyl-CoA carboxylase biotin carboxyl carrier protein: BTDUT50_00675, BTDUT50_11340.
2. Malonyl-CoA <=> Malonyl-[acyl-carrier protein]. Malonyl-CoA + Acyl-carrier protein <=> CoA + Malonyl-[acyl-carrier protein] (R01626, EC 2.3.1.39). Catalysed by [acyl-carrier-protein] S-malonyltransferase: fabD (BTDUT50_07190).
3. From the substrate of step 1: Acetyl-CoA <=> Acetyl-[acyl-carrier protein]. Reaction R01624. No gene is listed for this step.
4. Acetyl-[acyl-carrier protein] + Malonyl-[acyl-carrier protein] <=> Acetoacetyl-[acp]. Reaction R04355 (fabF), as in step 1 of module M00083.
  Alternative to steps 3-4: Acetyl-CoA + Malonyl-[acyl-carrier protein] <=> Acetoacetyl-[acp]. Acetyl-CoA + Malonyl-[acyl-carrier protein] <=> Acetoacetyl-[acp] + CoA + CO2 (R10707, EC 2.3.1.180). Catalysed by 3-oxoacyl-[acyl-carrier-protein] synthase III: BTDUT50_04945.

dTDP-L-Rha biosynthesis, Glc-1P => dTDP-L-Rha (module M00793, complete in this genome):
1. D-Glucose 1-phosphate <=> dTDP-glucose. dTTP + D-Glucose 1-phosphate <=> Diphosphate + dTDP-glucose (R02328, EC 2.7.7.24). Catalysed by glucose-1-phosphate thymidylyltransferase: rfbA (BTDUT50_02925), BTDUT50_03285.
2. dTDP-glucose <=> dTDP-4-oxo-6-deoxy-D-glucose. dTDP-glucose <=> dTDP-4-oxo-6-deoxy-D-glucose + H2O (R06513, EC 4.2.1.46). Catalysed by dTDP-glucose 4,6-dehydratase: rfbB (BTDUT50_02935), rfbB (BTDUT50_03295).
3. dTDP-4-oxo-6-deoxy-D-glucose <=> dTDP-4-dehydro-beta-L-rhamnose (R06514, EC 5.1.3.13). Catalysed by dTDP-4-dehydrorhamnose 3,5-epimerase: rfbC (BTDUT50_02930), rfbC (BTDUT50_03290).
4. dTDP-4-dehydro-beta-L-rhamnose <=> dTDP-L-rhamnose. dTDP-L-rhamnose + NADP+ <=> dTDP-4-dehydro-beta-L-rhamnose + NADPH + H+ (R02777, EC 1.1.1.133). Catalysed by dTDP-4-dehydrorhamnose reductase: rfbD (BTDUT50_02940), rfbD (BTDUT50_03300).

Glycogen biosynthesis, glucose-1P => glycogen/starch (module M00854, complete in this genome):
1. D-Glucose 1-phosphate <=> UDP-glucose. UTP + D-Glucose 1-phosphate <=> Diphosphate + UDP-glucose (R00289, EC 2.7.7.9). Catalysed by UTP--glucose-1-phosphate uridylyltransferase: galU (BTDUT50_02635).
2. UDP-glucose <=> Amylose. Reaction R00292. No gene is listed for this step.
3. From the substrate of step 1: D-Glucose 1-phosphate <=> ADP-glucose. ATP + D-Glucose 1-phosphate <=> Diphosphate + ADP-glucose (R00948, EC 2.7.7.27). Catalysed by glucose-1-phosphate adenylyltransferase: BTDUT50_13790.
4. ADP-glucose <=> Amylose. ADP-glucose + Amylose <=> ADP + Amylose (R02421, EC 2.4.1.21). Catalysed by starch synthase: BTDUT50_13785.
5. Amylose <=> Starch (R02110, EC 2.4.1.18). Catalysed by 1,4-alpha-glucan branching enzyme: BTDUT50_13795.

Proline metabolism (module M00972, complete in this genome):
1. L-Ornithine <=> L-Glutamate 5-semialdehyde. L-Ornithine + 2-Oxoglutarate <=> L-Glutamate 5-semialdehyde + L-Glutamate (R00667, EC 2.6.1.13). Catalysed by ornithine--oxo-acid transaminase: BTDUT50_04710.
2. L-Glutamate 5-semialdehyde <=> (S)-1-Pyrroline-5-carboxylate. L-Glutamate 5-semialdehyde <=> (S)-1-Pyrroline-5-carboxylate + H2O (R03314). Non-enzymatic.
3. (S)-1-Pyrroline-5-carboxylate <=> L-Proline. L-Proline + NAD+ <=> (S)-1-Pyrroline-5-carboxylate + NADH + H+ (R01248, EC 1.5.1.2). Catalysed by pyrroline-5-carboxylate reductase: BTDUT50_11105. Alternatively: L-Proline + NADP+ <=> (S)-1-Pyrroline-5-carboxylate + NADPH + H+ (R01251, EC 1.5.1.2). Catalysed by pyrroline-5-carboxylate reductase: BTDUT50_11105.
4. L-Proline <=> (S)-1-Pyrroline-5-carboxylate. L-Proline + Quinone <=> (S)-1-Pyrroline-5-carboxylate + Hydroquinone (R01253, EC 1.5.5.2). Catalysed by proline dehydrogenase: BTDUT50_03635, BTDUT50_07705.

Thiamine salvage pathway, HMP/HET => TMP (module M00899, complete in this genome):
1. 5-(2-Hydroxyethyl)-4-methylthiazole <=> 4-Methyl-5-(2-phosphooxyethyl)thiazole. ATP + 5-(2-Hydroxyethyl)-4-methylthiazole <=> ADP + 4-Methyl-5-(2-phosphooxyethyl)thiazole (R04448, EC 2.7.1.50). Catalysed by hydroxyethylthiazole kinase: BTDUT50_09380.
2. New starting compound: 4-Amino-5-hydroxymethyl-2-methylpyrimidine <=> 4-Amino-2-methyl-5-(phosphooxymethyl)pyrimidine. ATP + 4-Amino-5-hydroxymethyl-2-methylpyrimidine <=> ADP + 4-Amino-2-methyl-5-(phosphooxymethyl)pyrimidine (R03471, EC 2.7.1.49). Catalysed by hydroxymethylpyrimidine/phosphomethylpyrimidine kinase: thiD (BTDUT50_04355).
3. 4-Amino-2-methyl-5-(phosphooxymethyl)pyrimidine <=> 4-Amino-5-hydroxymethyl-2-methylpyrimidine diphosphate. ATP + 4-Amino-2-methyl-5-(phosphooxymethyl)pyrimidine <=> ADP + 4-Amino-5-hydroxymethyl-2-methylpyrimidine diphosphate (R04509, EC 2.7.4.7). Catalysed by hydroxymethylpyrimidine/phosphomethylpyrimidine kinase: thiD.
4. 4-Amino-5-hydroxymethyl-2-methylpyrimidine diphosphate + 4-Methyl-5-(2-phosphooxyethyl)thiazole <=> Thiamin monophosphate. 4-Amino-5-hydroxymethyl-2-methylpyrimidine diphosphate + 4-Methyl-5-(2-phosphooxyethyl)thiazole <=> Diphosphate + Thiamin monophosphate (R03223, EC 2.5.1.3). Catalysed by thiamine-phosphate pyrophosphorylase: BTDUT50_09375.

Proline biosynthesis, glutamate => proline (module M00015, complete in this genome):
1. L-Glutamate <=> L-Glutamyl 5-phosphate. ATP + L-Glutamate <=> ADP + L-Glutamyl 5-phosphate (R00239, EC 2.7.2.11). Catalysed by glutamate 5-kinase: BTDUT50_09705.
2. L-Glutamyl 5-phosphate <=> L-Glutamate 5-semialdehyde. L-Glutamate 5-semialdehyde + Orthophosphate + NADP+ <=> L-Glutamyl 5-phosphate + NADPH + H+ (R03313, EC 1.2.1.41). Catalysed by glutamate-5-semialdehyde dehydrogenase: BTDUT50_09710.
3. L-Glutamate 5-semialdehyde <=> (S)-1-Pyrroline-5-carboxylate. L-Glutamate 5-semialdehyde <=> (S)-1-Pyrroline-5-carboxylate + H2O (R03314). Non-enzymatic.
4. (S)-1-Pyrroline-5-carboxylate <=> L-Proline. Reaction R01251 (BTDUT50_11105), as in step 3 of module M00972.

Pyruvate oxidation, pyruvate => acetyl-CoA (module M00307, complete in this genome):
1. Pyruvate + Thiamin diphosphate => 2-(alpha-Hydroxyethyl)thiamine diphosphate. Pyruvate + Thiamin diphosphate <=> 2-(alpha-Hydroxyethyl)thiamine diphosphate + CO2 (R00014, EC 1.2.4.1, 2.2.1.6). Catalysed by pyruvate dehydrogenase E1 component subunit alpha: pdhA (BTDUT50_06560); pyruvate dehydrogenase E1 component subunit beta: BTDUT50_06565; acetolactate synthase I/II/III large subunit: ilvB; acetolactate synthase I/III small subunit: BTDUT50_12725.
2. 2-(alpha-Hydroxyethyl)thiamine diphosphate + Enzyme N6-(lipoyl)lysine <=> [Dihydrolipoyllysine-residue acetyltransferase] S-acetyldihydrolipoyllysine + Thiamin diphosphate (R03270, EC 1.2.4.1). Catalysed by pyruvate dehydrogenase E1 component subunit alpha: pdhA; pyruvate dehydrogenase E1 component subunit beta: BTDUT50_06565.
3. [Dihydrolipoyllysine-residue acetyltransferase] S-acetyldihydrolipoyllysine => Acetyl-CoA + Enzyme N6-(dihydrolipoyl)lysine. Acetyl-CoA + Enzyme N6-(dihydrolipoyl)lysine <=> CoA + [Dihydrolipoyllysine-residue acetyltransferase] S-acetyldihydrolipoyllysine (R02569, EC 2.3.1.12). Catalysed by pyruvate dehydrogenase E2 component (dihydrolipoyllysine-residue acetyltransferase): BTDUT50_06570.
  Alternative to steps 1-3: Pyruvate <=> Acetyl-CoA. Pyruvate + CoA + NAD+ <=> Acetyl-CoA + CO2 + NADH + H+ (R00209, EC 1.2.1.104). Catalysed by pyruvate dehydrogenase E1 component subunit alpha: pdhA; pyruvate dehydrogenase E1 component subunit beta: BTDUT50_06565; dihydrolipoyl dehydrogenase: lpdA; pyruvate dehydrogenase E2 component (dihydrolipoyllysine-residue acetyltransferase): BTDUT50_06570. Alternatively: 2 Reduced ferredoxin + Acetyl-CoA + CO2 + 2 H+ <=> 2 Oxidized ferredoxin + Pyruvate + CoA (R01196, EC 1.2.7.1, 1.2.7.11). Catalysed by pyruvate ferredoxin oxidoreductase alpha subunit: BTDUT50_09460, BTDUT50_14615; pyruvate ferredoxin oxidoreductase gamma subunit: BTDUT50_09465, BTDUT50_14620; 2-oxoglutarate/2-oxoacid ferredoxin oxidoreductase subunit alpha: BTDUT50_08385; 2-oxoglutarate/2-oxoacid ferredoxin oxidoreductase subunit beta: BTDUT50_08390.
4. Enzyme N6-(dihydrolipoyl)lysine <=> Enzyme N6-(lipoyl)lysine. Reaction R07618 (lpdA), as in step 6 of module M00009.

Phosphatidylcholine (PC) biosynthesis, PE => PC (module M00091, complete in this genome):
1. Phosphatidylethanolamine <=> Phosphatidyl-N-methylethanolamine. S-Adenosyl-L-methionine + Phosphatidylethanolamine <=> S-Adenosyl-L-homocysteine + Phosphatidyl-N-methylethanolamine (R02056, EC 2.1.1.17). Catalysed by phosphatidylethanolamine/phosphatidyl-N-methylethanolamine N-methyltransferase: BTDUT50_09990.
2. Phosphatidyl-N-methylethanolamine <=> Phosphatidyl-N-dimethylethanolamine. S-Adenosyl-L-methionine + Phosphatidyl-N-methylethanolamine <=> S-Adenosyl-L-homocysteine + Phosphatidyl-N-dimethylethanolamine (R03424, EC 2.1.1.71). Catalysed by phosphatidylethanolamine/phosphatidyl-N-methylethanolamine N-methyltransferase: BTDUT50_09990.
3. Phosphatidyl-N-dimethylethanolamine <=> Phosphatidylcholine. S-Adenosyl-L-methionine + Phosphatidyl-N-dimethylethanolamine <=> S-Adenosyl-L-homocysteine + Phosphatidylcholine (R01320, EC 2.1.1.71). Catalysed by phosphatidylethanolamine/phosphatidyl-N-methylethanolamine N-methyltransferase: BTDUT50_09990.

Phosphatidylethanolamine (PE) biosynthesis, PA => PS => PE (module M00093, complete in this genome):
1. Phosphatidate <=> CDP-diacylglycerol. CTP + Phosphatidate <=> Diphosphate + CDP-diacylglycerol (R01799, EC 2.7.7.41). Catalysed by phosphatidate cytidylyltransferase: BTDUT50_07530.
2. CDP-diacylglycerol <=> Phosphatidylserine. CDP-diacylglycerol + L-Serine <=> CMP + Phosphatidylserine (R01800, EC 2.7.8.8). Catalysed by CDP-diacylglycerol---serine O-phosphatidyltransferase: pssA (BTDUT50_12040).
3. Phosphatidylserine <=> Phosphatidylethanolamine. Phosphatidylserine <=> Phosphatidylethanolamine + CO2 (R02055, EC 4.1.1.65). Catalysed by phosphatidylserine decarboxylase: BTDUT50_12035.

Arginine biosynthesis, ornithine => arginine (module M00844, complete in this genome):
1. Carbamoyl phosphate + L-Ornithine <=> L-Citrulline. Carbamoyl phosphate + L-Ornithine <=> Orthophosphate + L-Citrulline (R01398, EC 2.1.3.3). Catalysed by ornithine carbamoyltransferase: argF (BTDUT50_04915).
2. L-Citrulline + L-Aspartate <=> N-(L-Arginino)succinate. ATP + L-Citrulline + L-Aspartate <=> AMP + Diphosphate + N-(L-Arginino)succinate (R01954, EC 6.3.4.5). Catalysed by argininosuccinate synthase: BTDUT50_13260.
3. N-(L-Arginino)succinate <=> L-Arginine + Fumarate. N-(L-Arginino)succinate <=> Fumarate + L-Arginine (R01086, EC 4.3.2.1). Catalysed by argininosuccinate lyase: argH (BTDUT50_13255).

Lipoic acid biosynthesis, animals and bacteria, octanoyl-ACP => dihydrolipoyl-H => dihydrolipoyl-E2 (module M00883, complete in this genome):
1. Octanoyl-[acp] <=> [Glycine cleavage system H]-N6-octanoyl-L-lysine. Octanoyl-[acp] + Glycine cleavage system H <=> [Glycine cleavage system H]-N6-octanoyl-L-lysine + Acyl-carrier protein (R12428, EC 2.3.1.181). Catalysed by lipoyl(octanoyl) transferase: BTDUT50_11460.
2. [Glycine cleavage system H]-N6-octanoyl-L-lysine <=> Dihydrolipoylprotein. [Glycine cleavage system H]-N6-octanoyl-L-lysine + [Fe-S] cluster scaffold protein carrying a [4Fe-4S]2+ cluster + 2 S-Adenosyl-L-methionine + 2 Reduced [2Fe-2S] ferredoxin + 8 H+ <=> Dihydrolipoylprotein + [Fe-S] cluster scaffold protein + 2 Hydrogen sulfide + 4 Fe2+ + 2 L-Methionine + 2 5'-Deoxyadenosine + 2 Oxidized [2Fe-2S] ferredoxin (R12424, EC 2.8.1.8). Catalysed by lipoyl synthase: lipA (BTDUT50_03780).
3. Dihydrolipoylprotein <=> Enzyme N6-(dihydrolipoyl)lysine. Dihydrolipoylprotein + Lipoyl-carrier protein E2 <=> Glycine cleavage system H + Enzyme N6-(dihydrolipoyl)lysine (R12432, EC 2.3.1.204). Catalysed by lipoyl-[GcvH]:protein N-lipoyltransferase: BTDUT50_02215.

Cysteine biosynthesis, serine => cysteine (module M00021, complete in this genome):
1. L-Serine <=> O-Acetyl-L-serine. L-Serine + Acetyl-CoA <=> O-Acetyl-L-serine + CoA (R00586, EC 2.3.1.30). Catalysed by serine O-acetyltransferase: cysE (BTDUT50_01200).
2. O-Acetyl-L-serine + Hydrogen sulfide <=> L-Cysteine. O-Acetyl-L-serine + Hydrogen sulfide <=> L-Cysteine + Acetate (R00897, EC 2.5.1.47). Catalysed by cysteine synthase: cysK (BTDUT50_01355), cysK (BTDUT50_08305).

Phosphate acetyltransferase-acetate kinase pathway, acetyl-CoA => acetate (module M00579, complete in this genome):
1. Acetyl-CoA <=> Acetyl phosphate. Acetyl-CoA + Orthophosphate <=> CoA + Acetyl phosphate (R00230, EC 2.3.1.8). Catalysed by phosphate acetyltransferase: pta (BTDUT50_02210).
2. Acetyl phosphate <=> Acetate. ATP + Acetate <=> ADP + Acetyl phosphate (R00315, EC 2.7.2.1). Catalysed by acetate kinase: BTDUT50_13270.

UDP-GlcA/GalA biosynthesis, UDP-Glc => UDP-GlcA => UDP-GalA (module M00999, complete in this genome):
1. UDP-glucose <=> UDP-glucuronate. UDP-glucose + H2O + 2 NAD+ <=> UDP-glucuronate + 2 NADH + 2 H+ (R00286, EC 1.1.1.22). Catalysed by UDPglucose 6-dehydrogenase: BTDUT50_02700.
2. UDP-glucuronate <=> UDP-D-galacturonate (R01385, EC 5.1.3.6). Catalysed by UDP-glucuronate 4-epimerase: BTDUT50_12835.

Methionine salvage pathway (module M00034, partly present):
1. L-Methionine <=> S-Adenosyl-L-methionine. Reaction R00177 (BTDUT50_13625), as in step 1 of module M00609.
2. S-Adenosyl-L-methionine <=> S-Adenosylmethioninamine. Reaction R00178 (BTDUT50_13080), as in step 3 of module M00133.
3. S-Adenosylmethioninamine <=> 5'-Methylthioadenosine. Reaction R01920 (BTDUT50_02260, BTDUT50_08855), as in step 4 of module M00133.
4. 5'-Methylthioadenosine <=> 5-Methylthio-D-ribose. 5'-Methylthioadenosine + H2O <=> Adenine + 5-Methylthio-D-ribose (R01401, EC 3.2.2.9). Catalysed by adenosylhomocysteine nucleosidase: BTDUT50_12145.
5. 5-Methylthio-D-ribose <=> S-Methyl-5-thio-D-ribose 1-phosphate. ATP + 5-Methylthio-D-ribose <=> ADP + S-Methyl-5-thio-D-ribose 1-phosphate (R04143, EC 2.7.1.100). Catalysed by 5-methylthioribose kinase: BTDUT50_06080.
  Alternative to steps 4-5: 5'-Methylthioadenosine <=> S-Methyl-5-thio-D-ribose 1-phosphate. 5'-Methylthioadenosine + Orthophosphate <=> Adenine + S-Methyl-5-thio-D-ribose 1-phosphate (R01402, EC 2.4.2.28). Catalysed by purine-nucleoside/S-methyl-5'-thioadenosine phosphorylase / adenosine deaminase: BTDUT50_06960.
6. S-Methyl-5-thio-D-ribose 1-phosphate <=> S-Methyl-5-thio-D-ribulose 1-phosphate (R04420, EC 5.3.1.23). Catalysed by methylthioribose-1-phosphate isomerase: mtnA (BTDUT50_06075).
7. S-Methyl-5-thio-D-ribulose 1-phosphate <=> 2,3-Diketo-5-methylthiopentyl-1-phosphate. S-Methyl-5-thio-D-ribulose 1-phosphate <=> 2,3-Diketo-5-methylthiopentyl-1-phosphate + H2O (R07392, EC 4.2.1.109). Catalysed by methylthioribulose-1-phosphate dehydratase: mtnB (BTDUT50_06105).
8. 2,3-Diketo-5-methylthiopentyl-1-phosphate <=> 2-Hydroxy-3-keto-5-methylthiopentenyl-1-phosphate (R07393, EC 5.3.2.5). Catalysed by 2,3-diketo-5-methylthiopentyl-1-phosphate enolase: mtnW (BTDUT50_06095).
9. 2-Hydroxy-3-keto-5-methylthiopentenyl-1-phosphate <=> 1,2-Dihydroxy-5-(methylthio)pent-1-en-3-one. 2-Hydroxy-3-keto-5-methylthiopentenyl-1-phosphate + H2O <=> 1,2-Dihydroxy-5-(methylthio)pent-1-en-3-one + Orthophosphate (R07394, EC 3.1.3.87). Catalysed by 2-hydroxy-3-keto-5-methylthiopentenyl-1-phosphate phosphatase: BTDUT50_06100, BTDUT50_08255.
10. 1,2-Dihydroxy-5-(methylthio)pent-1-en-3-one <=> 4-Methylthio-2-oxobutanoic acid. 1,2-Dihydroxy-5-(methylthio)pent-1-en-3-one + Oxygen <=> 4-Methylthio-2-oxobutanoic acid + Formate (R07364, EC 1.13.11.54). Catalysed by 1,2-dihydroxy-3-keto-5-methylthiopentene dioxygenase: BTDUT50_06110.
11. 4-Methylthio-2-oxobutanoic acid => L-Methionine. Reaction R07396 or R12507. No gene is listed for this step.

Pentose phosphate pathway (Pentose phosphate cycle) (module M00004, partly present):
1. beta-D-Glucose 6-phosphate <=> D-Glucono-1,5-lactone 6-phosphate. beta-D-Glucose 6-phosphate + NADP+ <=> D-Glucono-1,5-lactone 6-phosphate + NADPH + H+ (R02736, EC 1.1.1.363, 1.1.1.49). Catalysed by glucose-6-phosphate 1-dehydrogenase: BTDUT50_11125, BTDUT50_14135. Alternatively: beta-D-Glucose 6-phosphate + NAD+ <=> D-Glucono-1,5-lactone 6-phosphate + NADH + H+ (R10907, EC 1.1.1.363). Catalysed by glucose-6-phosphate 1-dehydrogenase: BTDUT50_11125, BTDUT50_14135.
2. D-Glucono-1,5-lactone 6-phosphate <=> 6-Phospho-D-gluconate. Reaction R02035. No gene is listed for this step.
3. 6-Phospho-D-gluconate <=> D-Ribulose 5-phosphate. 6-Phospho-D-gluconate + NADP+ <=> D-Ribulose 5-phosphate + CO2 + NADPH + H+ (R01528, EC 1.1.1.44). Catalysed by 6-phosphogluconate dehydrogenase: BTDUT50_11135, gnd (BTDUT50_14130). Alternatively: 6-Phospho-D-gluconate + NAD+ <=> D-Ribulose 5-phosphate + CO2 + NADH + H+ (R10221, EC 1.1.1.343). Catalysed by 6-phosphogluconate dehydrogenase: BTDUT50_11135, gnd.
4. D-Ribulose 5-phosphate <=> D-Xylulose 5-phosphate. Reaction R01529 (BTDUT50_07130), as in step 4 of module M00007.
5. From the product of step 3: D-Ribulose 5-phosphate <=> D-Ribose 5-phosphate. Reaction R01056 (rpiB), as in step 5 of module M00007.
6. D-Ribose 5-phosphate + D-Xylulose 5-phosphate <=> Sedoheptulose 7-phosphate + D-Glyceraldehyde 3-phosphate. Reaction R01641 (tkt), as in step 3 of module M00007.
7. Sedoheptulose 7-phosphate + D-Glyceraldehyde 3-phosphate <=> D-Erythrose 4-phosphate + D-Fructose 6-phosphate. Reaction R08575 (fsa), as in step 2 of module M00007.
8. D-Erythrose 4-phosphate + D-Xylulose 5-phosphate <=> D-Fructose 6-phosphate + D-Glyceraldehyde 3-phosphate. Reaction R01067 (tkt), as in step 1 of module M00007.
9. D-Fructose 6-phosphate <=> alpha-D-Glucose 6-phosphate. Reaction R13199 (BTDUT50_03975), as in step 2 of module M00001.
10. alpha-D-Glucose 6-phosphate <=> beta-D-Glucose 6-phosphate (R02739, EC 5.3.1.9). Catalysed by glucose-6-phosphate isomerase: BTDUT50_03975.

Heme biosynthesis, plants and bacteria, glutamate => heme (module M00121, partly present):
1. L-Glutamate <=> L-Glutamyl-tRNA(Glu). tRNA(Glu) + L-Glutamate + ATP <=> L-Glutamyl-tRNA(Glu) + Diphosphate + AMP (R05578, EC 6.1.1.24). Catalysed by nondiscriminating glutamyl-tRNA synthetase: BTDUT50_01205.
2. L-Glutamyl-tRNA(Glu) <=> (S)-4-Amino-5-oxopentanoate. Reaction R04109 (BTDUT50_12660), as in step 1 of module M00926.
3. (S)-4-Amino-5-oxopentanoate <=> 5-Aminolevulinate. Reaction R02272 (hemL, BTDUT50_13985), as in step 2 of module M00926.
4. 5-Aminolevulinate <=> Porphobilinogen. Reaction R00036 (BTDUT50_12640), as in step 3 of module M00926.
5. Porphobilinogen <=> Hydroxymethylbilane. Reaction R00084 (BTDUT50_12650), as in step 4 of module M00926.
6. Hydroxymethylbilane <=> Uroporphyrinogen III. Reaction R03165 (BTDUT50_08660, BTDUT50_12645, cobA), as in step 5 of module M00926.
7. Uroporphyrinogen III <=> Coproporphyrinogen III. Reaction R03197 (BTDUT50_04495), as in step 6 of module M00926.
8. Coproporphyrinogen III <=> Protoporphyrinogen IX. Coproporphyrinogen III + 2 S-Adenosyl-L-methionine <=> Protoporphyrinogen IX + 2 CO2 + 2 L-Methionine + 2 5'-Deoxyadenosine (R06895, EC 1.3.98.3). Catalysed by oxygen-independent coproporphyrinogen III oxidase: BTDUT50_04410, BTDUT50_11920.
9. Protoporphyrinogen IX <=> Protoporphyrin. Protoporphyrinogen IX + 3 Oxygen <=> Protoporphyrin + 3 Hydrogen peroxide (R03222, EC 1.3.3.4). Catalysed by protoporphyrinogen/coproporphyrinogen III oxidase: BTDUT50_04505.
10. Protoporphyrin <=> Heme. Protoporphyrin + Fe2+ <=> Heme + 2 H+ (R00310, EC 4.98.1.1). Catalysed by protoporphyrin/coproporphyrin ferrochelatase: hemH.

Lysine biosynthesis, succinyl-DAP pathway, aspartate => lysine (module M00016, partly present):
1. L-Aspartate <=> 4-Phospho-L-aspartate. Reaction R00480 (BTDUT50_02800, BTDUT50_07640), as in step 1 of module M00525.
2. 4-Phospho-L-aspartate <=> L-Aspartate 4-semialdehyde. Reaction R02291 (asd), as in step 2 of module M00525.
3. L-Aspartate 4-semialdehyde <=> (2S,4S)-4-Hydroxy-2,3,4,5-tetrahydrodipicolinate. Reaction R10147 (BTDUT50_07645), as in step 3 of module M00525.
4. (2S,4S)-4-Hydroxy-2,3,4,5-tetrahydrodipicolinate <=> 2,3,4,5-Tetrahydrodipicolinate. Reaction R04198 (BTDUT50_10315), as in step 4 of module M00525. Alternatively: Reaction R04199 (BTDUT50_10315), as in step 4 of module M00525.
5. 2,3,4,5-Tetrahydrodipicolinate <=> N-Succinyl-2-L-amino-6-oxoheptanedioate. Reaction R04365. No gene is listed for this step.
6. N-Succinyl-2-L-amino-6-oxoheptanedioate <=> N-Succinyl-LL-2,6-diaminoheptanedioate. N-Succinyl-LL-2,6-diaminoheptanedioate + 2-Oxoglutarate <=> N-Succinyl-2-L-amino-6-oxoheptanedioate + L-Glutamate (R04475, EC 2.6.1.17). Catalysed by acetylornithine/N-succinyldiaminopimelate aminotransferase: BTDUT50_04900.
7. N-Succinyl-LL-2,6-diaminoheptanedioate <=> LL-2,6-Diaminoheptanedioate. N-Succinyl-LL-2,6-diaminoheptanedioate + H2O <=> Succinate + LL-2,6-Diaminoheptanedioate (R02734, EC 3.5.1.18). Catalysed by succinyl-diaminopimelate desuccinylase: BTDUT50_13530.
8. LL-2,6-Diaminoheptanedioate <=> meso-2,6-Diaminoheptanedioate. Reaction R02735 (BTDUT50_03880), as in step 8 of module M00525.
9. meso-2,6-Diaminoheptanedioate <=> L-Lysine. Reaction R00451 (lysA), as in step 9 of module M00525.

Cobalamin biosynthesis, cobyrinate a,c-diamide => cobalamin (module M00122, partly present):
1. Cob(II)yrinate a,c diamide <=> Adenosyl cobyrinate a,c diamide. 2 ATP + 2 Cob(II)yrinate a,c diamide + [Reduced NADPH---hemoprotein reductase] <=> 2 Triphosphate + 2 Adenosyl cobyrinate a,c diamide + [Oxidized NADPH---hemoprotein reductase] (R12184, EC 2.5.1.17). Catalysed by cob(I)alamin adenosyltransferase: BTDUT50_10650; cob(I)alamin adenosyltransferase: cobO (BTDUT50_04805).
2. Adenosyl cobyrinate a,c diamide <=> Adenosyl cobyrinate hexaamide. Adenosyl cobyrinate a,c diamide + 4 L-Glutamine + 4 ATP + 4 H2O <=> Adenosyl cobyrinate hexaamide + 4 L-Glutamate + 4 Orthophosphate + 4 ADP (R05225, EC 6.3.5.10). Catalysed by adenosylcobyric acid synthase: BTDUT50_04795.
3. Adenosyl cobyrinate hexaamide <=> Adenosyl cobinamide. ATP + Adenosyl cobyrinate hexaamide + (R)-1-Aminopropan-2-ol <=> ADP + Orthophosphate + Adenosyl cobinamide (R07302, EC 6.3.1.10). Catalysed by adenosylcobinamide-phosphate synthase: BTDUT50_10680.
4. Adenosyl cobinamide <=> Adenosyl cobinamide phosphate. Adenosyl cobinamide + ATP <=> Adenosyl cobinamide phosphate + ADP (R05221, EC 2.7.1.156). Catalysed by adenosylcobinamide kinase / adenosylcobinamide-phosphate guanylyltransferase: BTDUT50_10655, BTDUT50_10670. Alternatively: Adenosyl cobinamide + GTP <=> Adenosyl cobinamide phosphate + GDP (R06558, EC 2.7.1.156). Catalysed by adenosylcobinamide kinase / adenosylcobinamide-phosphate guanylyltransferase: BTDUT50_10655, BTDUT50_10670.
  Alternative to steps 3-4: Adenosyl cobyrinate hexaamide <=> Adenosyl cobinamide phosphate. Adenosyl cobyrinate hexaamide + D-1-Aminopropan-2-ol O-phosphate + ATP <=> Adenosyl cobinamide phosphate + ADP + Orthophosphate (R06529, EC 6.3.1.10). Catalysed by adenosylcobinamide-phosphate synthase: BTDUT50_10680.
5. Adenosyl cobinamide phosphate <=> Adenosine-GDP-cobinamide. Adenosyl cobinamide phosphate + GTP <=> Adenosine-GDP-cobinamide + Diphosphate (R05222, EC 2.7.7.62). Catalysed by adenosylcobinamide kinase / adenosylcobinamide-phosphate guanylyltransferase: BTDUT50_10655, BTDUT50_10670.
6. New starting compound: Dimethylbenzimidazole <=> N1-(5-Phospho-alpha-D-ribosyl)-5,6-dimethylbenzimidazole. Reaction R04148. No gene is listed for this step.
7. N1-(5-Phospho-alpha-D-ribosyl)-5,6-dimethylbenzimidazole <=> alpha-Ribazole. N1-(5-Phospho-alpha-D-ribosyl)-5,6-dimethylbenzimidazole + H2O <=> alpha-Ribazole + Orthophosphate (R04594, EC 3.1.3.73). Catalysed by alpha-ribazole phosphatase: BTDUT50_10660.
8. Adenosine-GDP-cobinamide + alpha-Ribazole <=> Cobamide coenzyme. Cobamide coenzyme + GMP <=> Adenosine-GDP-cobinamide + alpha-Ribazole (R05223, EC 2.7.8.26). Catalysed by adenosylcobinamide-GDP ribazoletransferase: BTDUT50_10665.

Catechol meta-cleavage, catechol => acetyl-CoA / 4-methylcatechol => propanoyl-CoA (module M00569, partly present):
1. Catechol <=> 2-Hydroxymuconate semialdehyde. Reaction R00816. No gene is listed for this step.
2. 2-Hydroxymuconate semialdehyde <=> 2-Hydroxymuconate. 2-Hydroxymuconate semialdehyde + NAD+ + H2O <=> 2-Hydroxymuconate + NADH + H+ (R02762, EC 1.2.1.85). Catalysed by aminomuconate-semialdehyde/2-hydroxymuconate-6-semialdehyde dehydrogenase: BTDUT50_14565.
3. 2-Hydroxymuconate <=> gamma-Oxalocrotonate (R03966, EC 5.3.2.6). Catalysed by 4-oxalocrotonate tautomerase: BTDUT50_02240, BTDUT50_14540.
4. gamma-Oxalocrotonate <=> 2-Hydroxy-2,4-pentadienoate. gamma-Oxalocrotonate <=> 2-Hydroxy-2,4-pentadienoate + CO2 (R02602, EC 4.1.1.77). Catalysed by 2-oxo-3-hexenedioate decarboxylase: BTDUT50_14545.
5. 2-Hydroxy-2,4-pentadienoate <=> 4-Hydroxy-2-oxopentanoate. 2-Hydroxy-2,4-pentadienoate + H2O <=> 4-Hydroxy-2-oxopentanoate (R02601, EC 4.2.1.80). Catalysed by 2-keto-4-pentenoate hydratase: BTDUT50_14560.
6. 4-Hydroxy-2-oxopentanoate <=> Pyruvate + Acetaldehyde. Acetaldehyde + Pyruvate <=> 4-Hydroxy-2-oxopentanoate (R00750, EC 4.1.3.39). Catalysed by 4-hydroxy 2-oxovalerate aldolase: dmpG (BTDUT50_14550).
7. Acetaldehyde <=> Acetyl-CoA. Acetaldehyde + CoA + NAD+ <=> Acetyl-CoA + NADH + H+ (R00228, EC 1.2.1.10). Catalysed by acetaldehyde dehydrogenase / alcohol dehydrogenase: BTDUT50_02005; acetaldehyde dehydrogenase: BTDUT50_14555.
8. New starting compound: 4-Methylcatechol <=> 2-Hydroxy-5-methyl-cis,cis-muconic semialdehyde. Reaction R05295. No gene is listed for this step.
9. 2-Hydroxy-5-methyl-cis,cis-muconic semialdehyde <=> 2-Hydroxy-5-methyl-cis,cis-muconate. 2-Hydroxy-5-methyl-cis,cis-muconic semialdehyde + NAD+ + H2O <=> 2-Hydroxy-5-methyl-cis,cis-muconate + NADH + H+ (R05353, EC 1.2.1.85). Catalysed by aminomuconate-semialdehyde/2-hydroxymuconate-6-semialdehyde dehydrogenase: BTDUT50_14565.
10. 2-Hydroxy-5-methyl-cis,cis-muconate <=> 2-Oxo-5-methyl-cis-muconate (R05389, EC 5.3.2.6). Catalysed by 4-oxalocrotonate tautomerase: BTDUT50_02240, BTDUT50_14540.
11. 2-Oxo-5-methyl-cis-muconate <=> 2-Hydroxy-cis-hex-2,4-dienoate. 2-Oxo-5-methyl-cis-muconate <=> 2-Hydroxy-cis-hex-2,4-dienoate + CO2 (R05374, EC 4.1.1.77). Catalysed by 2-oxo-3-hexenedioate decarboxylase: BTDUT50_14545.
12. 2-Hydroxy-cis-hex-2,4-dienoate <=> 4-Hydroxy-2-oxohexanoic acid. Reaction R05864. No gene is listed for this step.
13. 4-Hydroxy-2-oxohexanoic acid <=> Pyruvate + Propanal. Reaction R05298. No gene is listed for this step.
14. Propanal <=> Propanoyl-CoA. Reaction R09097. No gene is listed for this step.

C5 isoprenoid biosynthesis, non-mevalonate pathway (module M00096, partly present):
1. D-Glyceraldehyde 3-phosphate + Pyruvate <=> 1-Deoxy-D-xylulose 5-phosphate. Pyruvate + D-Glyceraldehyde 3-phosphate <=> 1-Deoxy-D-xylulose 5-phosphate + CO2 (R05636, EC 2.2.1.7). Catalysed by 1-deoxy-D-xylulose-5-phosphate synthase: BTDUT50_11300.
2. 1-Deoxy-D-xylulose 5-phosphate <=> 2-C-Methyl-D-erythritol 4-phosphate. 2-C-Methyl-D-erythritol 4-phosphate + NADP+ <=> 1-Deoxy-D-xylulose 5-phosphate + NADPH + H+ (R05688, EC 1.1.1.267). Catalysed by 1-deoxy-D-xylulose-5-phosphate reductoisomerase: BTDUT50_07535.
3. 2-C-Methyl-D-erythritol 4-phosphate <=> 4-(Cytidine 5'-diphospho)-2-C-methyl-D-erythritol. 2-C-Methyl-D-erythritol 4-phosphate + CTP <=> 4-(Cytidine 5'-diphospho)-2-C-methyl-D-erythritol + Diphosphate (R05633, EC 2.7.7.60). Catalysed by 2-C-methyl-D-erythritol 4-phosphate cytidylyltransferase: BTDUT50_01215.
4. 4-(Cytidine 5'-diphospho)-2-C-methyl-D-erythritol <=> 2-Phospho-4-(cytidine 5'-diphospho)-2-C-methyl-D-erythritol. 4-(Cytidine 5'-diphospho)-2-C-methyl-D-erythritol + ATP <=> 2-Phospho-4-(cytidine 5'-diphospho)-2-C-methyl-D-erythritol + ADP (R05634, EC 2.7.1.148). Catalysed by 4-diphosphocytidyl-2-C-methyl-D-erythritol kinase: BTDUT50_01500.
5. 2-Phospho-4-(cytidine 5'-diphospho)-2-C-methyl-D-erythritol <=> 2-C-Methyl-D-erythritol 2,4-cyclodiphosphate. 2-Phospho-4-(cytidine 5'-diphospho)-2-C-methyl-D-erythritol <=> 2-C-Methyl-D-erythritol 2,4-cyclodiphosphate + CMP (R05637, EC 4.6.1.12). Catalysed by 2-C-methyl-D-erythritol 2,4-cyclodiphosphate synthase: BTDUT50_01210.
6. 2-C-Methyl-D-erythritol 2,4-cyclodiphosphate <=> 1-Hydroxy-2-methyl-2-butenyl 4-diphosphate. 2-C-Methyl-D-erythritol 2,4-cyclodiphosphate + 2 Reduced ferredoxin <=> 1-Hydroxy-2-methyl-2-butenyl 4-diphosphate + H2O + 2 Oxidized ferredoxin (R08689, EC 1.17.7.1). Catalysed by (E)-4-hydroxy-3-methylbut-2-enyl-diphosphate synthase: BTDUT50_11715. Alternatively: 1-Hydroxy-2-methyl-2-butenyl 4-diphosphate + H2O + Oxidized flavodoxin <=> 2-C-Methyl-D-erythritol 2,4-cyclodiphosphate + Reduced flavodoxin (R10859, EC 1.17.7.3). Catalysed by (E)-4-hydroxy-3-methylbut-2-enyl-diphosphate synthase: BTDUT50_11715.
7. 1-Hydroxy-2-methyl-2-butenyl 4-diphosphate <=> Isopentenyl diphosphate. 1-Hydroxy-2-methyl-2-butenyl 4-diphosphate + 2 Reduced ferredoxin + 2 H+ <=> Isopentenyl diphosphate + 2 Oxidized ferredoxin + H2O (R05884, EC 1.17.7.4). Catalysed by 4-hydroxy-3-methylbut-2-en-1-yl diphosphate reductase: BTDUT50_11770.
8. Isopentenyl diphosphate <=> Dimethylallyl diphosphate. Reaction R01123. No gene is listed for this step.

Pimeloyl-ACP biosynthesis, BioC-BioH pathway, malonyl-ACP => pimeloyl-ACP (module M00572, partly present):
1. Malonyl-[acyl-carrier protein] <=> Malonyl-[acp] methyl ester. Reaction R09543. No gene is listed for this step.
2. Malonyl-[acp] methyl ester <=> 3-Ketoglutaryl-[acp] methyl ester. Malonyl-[acp] methyl ester + Malonyl-[acyl-carrier protein] <=> 3-Ketoglutaryl-[acp] methyl ester + CO2 + Acyl-carrier protein (R10115, EC 2.3.1.179). Catalysed by 3-oxoacyl-[acyl-carrier-protein] synthase II: fabF.
3. 3-Ketoglutaryl-[acp] methyl ester <=> 3-Hydroxyglutaryl-[acp] methyl ester. 3-Ketoglutaryl-[acp] methyl ester + NADPH + H+ <=> 3-Hydroxyglutaryl-[acp] methyl ester + NADP+ (R10116, EC 1.1.1.100). Catalysed by 3-oxoacyl-[acyl-carrier protein] reductase: BTDUT50_06360, BTDUT50_07195, fabG.
4. 3-Hydroxyglutaryl-[acp] methyl ester <=> Enoylglutaryl-[acp] methyl ester. 3-Hydroxyglutaryl-[acp] methyl ester <=> Enoylglutaryl-[acp] methyl ester + H2O (R10117, EC 4.2.1.59). Catalysed by 3-hydroxyacyl-[acyl-carrier-protein] dehydratase: fabZ.
5. Enoylglutaryl-[acp] methyl ester <=> Glutaryl-[acp] methyl ester. Enoylglutaryl-[acp] methyl ester + NADPH + H+ <=> Glutaryl-[acp] methyl ester + NADP+ (R10118, EC 1.3.1.10). Catalysed by enoyl-[acyl-carrier protein] reductase I: BTDUT50_05095.
6. Glutaryl-[acp] methyl ester <=> 3-Ketopimeloyl-[acp] methyl ester. Glutaryl-[acp] methyl ester + Malonyl-[acyl-carrier protein] <=> 3-Ketopimeloyl-[acp] methyl ester + CO2 + Acyl-carrier protein (R10119, EC 2.3.1.179). Catalysed by 3-oxoacyl-[acyl-carrier-protein] synthase II: fabF.
7. 3-Ketopimeloyl-[acp] methyl ester <=> 3-Hydroxypimeloyl-[acp] methyl ester. 3-Ketopimeloyl-[acp] methyl ester + NADPH + H+ <=> 3-Hydroxypimeloyl-[acp] methyl ester + NADP+ (R10120, EC 1.1.1.100). Catalysed by 3-oxoacyl-[acyl-carrier protein] reductase: BTDUT50_06360, BTDUT50_07195, fabG.
8. 3-Hydroxypimeloyl-[acp] methyl ester <=> Enoylpimeloyl-[acp] methyl ester. 3-Hydroxypimeloyl-[acp] methyl ester <=> Enoylpimeloyl-[acp] methyl ester + H2O (R10121, EC 4.2.1.59). Catalysed by 3-hydroxyacyl-[acyl-carrier-protein] dehydratase: fabZ.
9. Enoylpimeloyl-[acp] methyl ester <=> Pimeloyl-[acyl-carrier protein] methyl ester. Enoylpimeloyl-[acp] methyl ester + NADPH + H+ <=> Pimeloyl-[acyl-carrier protein] methyl ester + NADP+ (R10122, EC 1.3.1.10). Catalysed by enoyl-[acyl-carrier protein] reductase I: BTDUT50_05095.
